A KEGG organism pathway
Organism: Staphylococcus aureus subsp. aureus ST228/16125 (MRSA) (Prokaryotes > Bacteria > Bacilli > Staphylococcus)
Genes are placed on KEGG's reference pathway by orthology. The organism may not use every step.

## Reaction sequence 1
1. Dimethylallyl diphosphate + Isopentenyl diphosphate => Geranyl diphosphate. Dimethylallyl diphosphate + Isopentenyl diphosphate <=> Diphosphate + Geranyl diphosphate (R01658, EC 2.5.1.1). Catalysed by geranylgeranyl diphosphate synthase, type II: ispA (SAI5S5_1011030).
2. Geranyl diphosphate + Isopentenyl diphosphate => trans,trans-Farnesyl diphosphate. Geranyl diphosphate + Isopentenyl diphosphate <=> Diphosphate + trans,trans-Farnesyl diphosphate (R02003, EC 2.5.1.10). Catalysed by geranylgeranyl diphosphate synthase, type II: ispA.
3. trans,trans-Farnesyl diphosphate + Isopentenyl diphosphate => Geranylgeranyl diphosphate. trans,trans-Farnesyl diphosphate + Isopentenyl diphosphate <=> Diphosphate + Geranylgeranyl diphosphate (R02061, EC 2.5.1.29). Catalysed by geranylgeranyl diphosphate synthase, type II: ispA.

## Reaction sequence 2 (genes listed for only part of it)
1. Acetyl-CoA <=> Acetoacetyl-CoA. 2 Acetyl-CoA <=> CoA + Acetoacetyl-CoA (R00238, EC 2.3.1.9). Catalysed by acetyl-CoA C-acetyltransferase: SAI5S5_1002710, SAI5S5_1004420.
2. Acetoacetyl-CoA + Acetyl-CoA => (S)-3-Hydroxy-3-methylglutaryl-CoA. (S)-3-Hydroxy-3-methylglutaryl-CoA + CoA <=> Acetyl-CoA + H2O + Acetoacetyl-CoA (R01978, EC 2.3.3.10). Catalysed by hydroxymethylglutaryl-CoA synthase: mvaS (SAI5S5_1018890).
3. (S)-3-Hydroxy-3-methylglutaryl-CoA => (R)-Mevalonate. Reaction R02082. No gene is listed for this step.
4. (R)-Mevalonate => (R)-5-Phosphomevalonate. ATP + (R)-Mevalonate <=> ADP + (R)-5-Phosphomevalonate (R02245, EC 2.7.1.36). Catalysed by mevalonate kinase: mvaK1 (SAI5S5_1004510).
5. (R)-5-Phosphomevalonate => (R)-5-Diphosphomevalonate. ATP + (R)-5-Phosphomevalonate <=> ADP + (R)-5-Diphosphomevalonate (R03245, EC 2.7.4.2). Catalysed by phosphomevalonate kinase: mvaK2 (SAI5S5_1004530).
6. (R)-5-Diphosphomevalonate => Isopentenyl diphosphate. ATP + (R)-5-Diphosphomevalonate <=> ADP + Orthophosphate + Isopentenyl diphosphate + CO2 (R01121, EC 4.1.1.33). Catalysed by diphosphomevalonate decarboxylase: mvaD (SAI5S5_1004520).
7. Isopentenyl diphosphate <=> Dimethylallyl diphosphate (R01123, EC 5.3.3.2). Catalysed by isopentenyl-diphosphate Delta-isomerase: fni (SAI5S5_1017310).

## Further reactions
- (S)-3-Hydroxy-3-methylglutaryl-CoA <=> (R)-Mevalonate. (R)-Mevalonate + CoA + 2 NAD+ <=> (S)-3-Hydroxy-3-methylglutaryl-CoA + 2 NADH + 2 H+ (R02081, EC 1.1.1.88). Catalysed by hydroxymethylglutaryl-CoA reductase: SAI5S5_1018880.
- 4-(Cytidine 5'-diphospho)-2-C-methyl-D-erythritol => 2-Phospho-4-(cytidine 5'-diphospho)-2-C-methyl-D-erythritol. 4-(Cytidine 5'-diphospho)-2-C-methyl-D-erythritol + ATP <=> 2-Phospho-4-(cytidine 5'-diphospho)-2-C-methyl-D-erythritol + ADP (R05634, EC 2.7.1.148). Catalysed by 4-diphosphocytidyl-2-C-methyl-D-erythritol kinase: ispE (SAI5S5_1003660).
- trans,trans-Farnesyl diphosphate => di-trans,poly-cis-Undecaprenyl diphosphate. trans,trans-Farnesyl diphosphate + 8 Isopentenyl diphosphate <=> di-trans,poly-cis-Undecaprenyl diphosphate + 8 Diphosphate (R06447, EC 2.5.1.31). Catalysed by undecaprenyl diphosphate synthase: uppS (SAI5S5_1009000).
- trans,trans-Farnesyl diphosphate => all-trans-Heptaprenyl diphosphate. trans,trans-Farnesyl diphosphate + 4 Isopentenyl diphosphate <=> all-trans-Heptaprenyl diphosphate + 4 Diphosphate (R09247, EC 2.5.1.30). Catalysed by heptaprenyl diphosphate synthase component 1: SAI5S5_1010610; heptaprenyl diphosphate synthase component 2: gerCC (SAI5S5_1010590).

This pathway is Terpenoid backbone biosynthesis - Staphylococcus aureus subsp. aureus ST228/16125 (MRSA).
KEGG pathway sauw00900
Class: Metabolism > Metabolism of terpenoids and polyketides

## Modules complete in this genome
- C10-C20 isoprenoid biosynthesis, bacteria (M00364)
